De Novo Triacylglycerol Biosynthesis TG(22:0/19:0/i-24:0) (SMP0036187, PW037089)

Organism: Homo sapiens
Category: Metabolic

Description:
A triglyceride (TG, triacylglycerol, TAG, or triacylglyceride) is an ester derived from glycerol and three fatty acids. Triglycerides are the main constituents of body fat in humans and other animals, as well as vegetable fat. They are also present in the blood to enable the bidirectional transference of adipose fat and blood glucose from the liver, and are a major component of human skin oils. (Wikipedia) De novo biosynthesis of triglycerides is also known as the phosphatidic acid pathway, and it is mainly associated with the liver and adipose tissue. All membrane-localized enzymes are coloured dark green in the image. First, dihydroxyacetone phosphate (or glycerone phosphate) from glycolysis is used by the cytosolic enzyme glycerol-3-phosphate dehydrogenase [NAD(+)] to synthesize sn-glycerol 3-phosphate. Second, the mitochondrial outer membrane enzyme glycerol-3-phosphate acyltransferase esterifies an acyl-group to the sn-1 position of sn-glycerol 3-phosphate to form 1-acyl-sn-glycerol 3-phosphate (lysophosphatidic acid or LPA). The next three steps are localized to the endoplasmic reticulum membrane. The enzyme 1-acyl-sn-glycerol-3-phosphate acyltransferase converts LPA into phosphatidic acid (1,2-diacyl-sn-glycerol 3-phosphate) by esterifying an acyl-group to the sn-2 position of the glycerol backbone. Next, magnesium-dependent phosphatidate phosphatase catalyzes the conversion of phosphatidic acid into diacylglycerol. Last, the enzyme diacylglycerol O-acyltransferase synthesizes triacylglycerol from diacylglycerol and a fatty acyl-CoA.

Reactions:
1. NADH + Dihydroxyacetone phosphate + Hydrogen Ion => NAD + Glycerol 3-phosphate; enzyme: Glycerol-3-phosphate dehydrogenase [NAD(+)], cytoplasmic (GPD1)
2. Docosanoyl-CoA + Glycerol 3-phosphate => Coenzyme A + LPA(22:0/0:0); enzyme: Glycerol-3-phosphate acyltransferase 1, mitochondrial (GPAM)
3. Nonadecanoyl-CoA + LPA(22:0/0:0) => Coenzyme A + PA(22:0/19:0); enzyme: 1-acyl-sn-glycerol-3-phosphate acyltransferase alpha (AGPAT1)
4. Water + PA(22:0/19:0) => DG(22:0/19:0/0:0) + Phosphate; enzyme: Phosphatidate phosphatase LPIN1 (LPIN1)
5. DG(22:0/19:0/0:0) + Isotetracosanoyl-CoA => Coenzyme A + TG(22:0/19:0/i-24:0); enzyme: Diacylglycerol O-acyltransferase 1 (DGAT1)

Linked pathways:
Glycolysis via Dihydroxyacetone phosphate

Proteins:
Glycerol-3-phosphate acyltransferase 1, mitochondrial (GPAM, Q9HCL2); Glycerol-3-phosphate dehydrogenase [NAD(+)], cytoplasmic (GPD1, P21695); 1-acyl-sn-glycerol-3-phosphate acyltransferase alpha (AGPAT1, Q99943); Diacylglycerol O-acyltransferase 1 (DGAT1, O75907); Phosphatidate phosphatase LPIN1 (LPIN1, Q14693)

Metabolites:
Coenzyme A; DG(22:0/19:0/0:0); Dihydroxyacetone phosphate; Docosanoyl-CoA; Glycerol 3-phosphate; Hydrogen Ion; Isotetracosanoyl-CoA; LPA(22:0/0:0); NAD; NADH; Nonadecanoyl-CoA; PA(22:0/19:0); Phosphate; TG(22:0/19:0/i-24:0); Water

References:
PMID 18238778, PMID 21873652, PMID 16214399, PMID 8944226, PMID 24549054, PMID 7772607, PMID 14702039, PMID 17974005